One subsystem of Path2Models BMID000000142632, a genome-scale metabolic model of Haemophilus influenzae (strain R2846 / 12): 2 reactions and 2 genes.
The model assigns no subsystems; reactions are grouped by the KEGG pathway of their KEGG reaction, so a group may be only a fragment of its pathway. Arrows are two-way because the pipeline did not curate directions.

- 2 H(+) + 2 hydrogen peroxide + 2 superoxide + Cinnavalininate <-> 2 3-hydroxyanthranilate + 4 dioxygen in the intracellular. R02670 (EC 1.11.1.21, 1.11.1.6), encoded by R2846_1382.
- CoA + 2-oxoadipate(2-) + NAD(+) <-> NADH(2-) + CO(2) + glutaryl-CoA(5-) in the intracellular. 2-oxoadipate dehydrogenase complex (EC 1.2.1.52, 1.2.4.2, 1.8.1.4, 2.3.1.61), encoded by R2846_0731.

Subsystem: Tryptophan metabolism